One subsystem of P1_G5 (Mvgnu/glyclact), a genome-scale metabolic model of an organism or community that the file does not name: 7 reactions and 8 genes.
The model file names no subsystems; reactions are grouped by the subsystem or pathway that their identifiers have in BiGG, VMH, KEGG or MetaCyc, so a group may be only a fragment of its pathway.

1. ALAS
   Glycine + H+ + Succinyl-CoA <-> 5-Amino-4-oxopentanoate + CO2 + CoA  (cytosol)

2. CHOLD3
   Choline + NADP+ -> Betaine aldehyde + H+ + NADPH  (cytosol)
   Genes: IMGEGHBA_02438

3. BEF
   Betaine aldehyde + FAD + H2O -> FADH2 + Glycine betaine + H+  (cytosol)
   Genes: IMGEGHBA_01025

4. Betaine-aldehyde dehydrogenase, EC 1.2.1.8
   Betaine aldehyde + H2O + NAD+ -> Glycine betaine + 2 H+ + NADH  (cytosol)
   Genes: IMGEGHBA_01026 or IMGEGHBA_01309 or IMGEGHBA_02439 or IMGEGHBA_02724
   Rhea 15305, 15306; KEGG R02565; MetaNetX MNXR96237

5. DABAAT, EC 2.6.1.76
   L-2,4-Diaminobutanoate + 2-Oxoglutarate + H+ -> L-Aspartate 4-semialdehyde + L-Glutamate  (cytosol)
   Rhea 11160, 11161; KEGG R06977; MetaNetX MNXR97074

6. Glycine-cleavage complex, EC 1.4.4.2
   Glycine + H+ + Lipoylprotein S2X -> S Aminomethyldihydrolipoylprotein CH6NS2X + CO2  (cytosol)
   Genes: IMGEGHBA_03000
   KEGG R03425; MetaNetX MNXR100067

7. Serine racemase, EC 5.1.1.10, 5.1.1.18
   L-Serine <-> D-Serine  (cytosol)
   Genes: IMGEGHBA_03020
   Rhea 10980, 10981; KEGG R00589; MetaNetX MNXR104348

Genes: IMGEGHBA_01025, IMGEGHBA_01026, IMGEGHBA_01309, IMGEGHBA_02439, IMGEGHBA_02724, IMGEGHBA_02438, IMGEGHBA_03000, IMGEGHBA_03020

Subsystem: Glycine, serine and threonine metabolism